Novobiocin biosynthesis in Chlamydophila caviae (strain GPIC)
Subsystem of Path2Models BMID000000140441, a genome-scale metabolic model of Chlamydophila caviae (strain GPIC). It holds 1 reaction and 2 genes.
The model assigns no subsystems; reactions are grouped by the KEGG pathway of their KEGG reaction, so a group may be only a fragment of its pathway. Arrows are two-way because the pipeline did not curate directions.

1. L-tyrosine:2-oxoglutarate aminotransferase (MNXR32524_i), EC 2.6.1.1, 2.6.1.5, 2.6.1.57, 2.6.1.9
   2-oxoglutarate + L-tyrosine zwitterion <=> 3-(4-hydroxyphenyl)pyruvate + L-glutamate  (intracellular)
   Genes: CCA00005 or MetaCyc_GH8L_6_MONOMER

Genes: CCA00005, MetaCyc_GH8L_6_MONOMER